A KEGG organism pathway
Organism: Microbacterium sp. SGAir0570 (Prokaryotes > Bacteria > Actinomycetota > Microbacterium)
Derived from the reference map by orthology, which does not show that the pathway is active here.

[Reaction sequence 1 (genes listed for only part of it)]
Step 1: Chorismate <=> Isochorismate (R01717, EC 5.4.4.2). Catalysed by menaquinone-specific isochorismate synthase: C1N74_03880.
Step 2: Isochorismate => 2-Succinyl-5-enolpyruvyl-6-hydroxy-3-cyclohexene-1-carboxylate. Isochorismate + 2-Oxoglutarate <=> 2-Succinyl-5-enolpyruvyl-6-hydroxy-3-cyclohexene-1-carboxylate + CO2 (R08165, EC 2.2.1.9). Catalysed by 2-succinyl-5-enolpyruvyl-6-hydroxy-3-cyclohexene-1-carboxylate synthase: menD (C1N74_03875).
Step 3: 2-Succinyl-5-enolpyruvyl-6-hydroxy-3-cyclohexene-1-carboxylate => (1R,6R)-6-Hydroxy-2-succinylcyclohexa-2,4-diene-1-carboxylate. Reaction R08166. No gene is listed for this step.
Step 4: (1R,6R)-6-Hydroxy-2-succinylcyclohexa-2,4-diene-1-carboxylate => 2-Succinylbenzoate. 2-Succinylbenzoate + H2O <=> (1R,6R)-6-Hydroxy-2-succinylcyclohexa-2,4-diene-1-carboxylate (R04031, EC 4.2.1.113). Catalysed by o-succinylbenzoate synthase: C1N74_03845.
Step 5: 2-Succinylbenzoate => 2-Succinylbenzoyl-CoA. ATP + 2-Succinylbenzoate + CoA <=> AMP + Diphosphate + 2-Succinylbenzoyl-CoA (R04030, EC 6.2.1.26). Catalysed by o-succinylbenzoate---CoA ligase: C1N74_03855.
Step 6: 2-Succinylbenzoyl-CoA <=> 1,4-Dihydroxy-2-naphthoyl-CoA. 2-Succinylbenzoyl-CoA <=> 1,4-Dihydroxy-2-naphthoyl-CoA + H2O (R07263, EC 4.1.3.36). Catalysed by naphthoate synthase: C1N74_03850.
Step 7: 1,4-Dihydroxy-2-naphthoyl-CoA => 1,4-Dihydroxy-2-naphthoate. Reaction R07262. No gene is listed for this step.
Step 8: 1,4-Dihydroxy-2-naphthoate + all-trans-Polyprenyl diphosphate => Demethylmenaquinol. all-trans-Polyprenyl diphosphate + 1,4-Dihydroxy-2-naphthoate <=> Demethylmenaquinol + Diphosphate + CO2 (R10757, EC 2.5.1.74). Catalysed by 1,4-dihydroxy-2-naphthoate polyprenyltransferase: C1N74_03860.
Step 9: Demethylmenaquinol => Menaquinol. Demethylmenaquinol + S-Adenosyl-L-methionine <=> Menaquinol + S-Adenosyl-L-homocysteine (R09736, EC 2.1.1.163). Catalysed by demethylmenaquinone methyltransferase / 2-methoxy-6-polyprenyl-1,4-benzoquinol methylase: C1N74_03890.

[Further reactions]
- 2-Methoxy-6-all-trans-polyprenyl-1,4-benzoquinol => 5-Methoxy-2-methyl-3-(all-trans-polyprenyl)benzene-1,4-diol. S-Adenosyl-L-methionine + 2-Methoxy-6-all-trans-polyprenyl-1,4-benzoquinol <=> S-Adenosyl-L-homocysteine + 5-Methoxy-2-methyl-3-(all-trans-polyprenyl)benzene-1,4-diol (R09737, EC 2.1.1.201). Catalysed by demethylmenaquinone methyltransferase / 2-methoxy-6-polyprenyl-1,4-benzoquinol methylase: C1N74_03890.
- Phylloquinone => Phylloquinol. Phylloquinone + NADH + H+ <=> Phylloquinol + NAD+ (R03816, EC 1.6.5.2). Catalysed by NAD(P)H dehydrogenase (quinone): C1N74_11610; NAD(P)H dehydrogenase (quinone): C1N74_04760.
- Menaquinone => Menaquinol. Menaquinone + H+ + NADH <=> Menaquinol + NAD+ (R02964, EC 1.6.5.2). Catalysed by NAD(P)H dehydrogenase (quinone): C1N74_11610; NAD(P)H dehydrogenase (quinone): C1N74_04760.
- 2-Polyprenyl-6-methoxy-1,4-benzoquinone + S-Adenosyl-L-methionine <=> 2-Polyprenyl-3-methyl-6-methoxy-1,4-benzoquinone + S-Adenosyl-L-homocysteine (R08774). Catalysed by demethylmenaquinone methyltransferase / 2-methoxy-6-polyprenyl-1,4-benzoquinol methylase: C1N74_03890.

[Compounds on the reference map, across all species]
L-Tyrosine; 4-Hydroxybenzoate; p-Coumaroyl-CoA; Chorismate; Geranyl diphosphate; Geranylgeranyl diphosphate; Ubiquinol; trans-Cinnamate; Homogentisate; 4-Coumarate; Menaquinone; Isochorismate; 3-(4-Hydroxyphenyl)pyruvate; Phylloquinone; alpha-Tocopherol; gamma-Tocopherol; 2-Succinylbenzoate; 4-Hydroxybenzoyl-CoA; 2-Succinylbenzoyl-CoA; Phylloquinol; 1,4-Dihydroxy-2-naphthoate; (R)-3-(4-Hydroxyphenyl)lactate; 4-(beta-D-Glucosyloxy)benzoate; all-trans-Nonaprenyl diphosphate; Phytyl diphosphate; 2-Polyprenylphenol; (1R,6R)-6-Hydroxy-2-succinylcyclohexa-2,4-diene-1-carboxylate; Menaquinol; all-trans-Polyprenyl diphosphate; 4-Hydroxy-3-polyprenylbenzoate; Vitamin K1 epoxide; Spirodilactone; Geranylhydroquinone; 2-Phytyl-1,4-naphthoquinone; delta-Tocopherol; beta-Tocopherol; alpha-Tocotrienol; beta-Tocotrienol; gamma-Tocotrienol; delta-Tocotrienol; 1,4-Dihydroxy-2-naphthoyl-CoA; 2-Methyl-6-phytylquinol; 2,3-Dimethyl-5-phytylquinol; 2-Succinyl-5-enolpyruvyl-6-hydroxy-3-cyclohexene-1-carboxylate; Plastoquinol-9; Futalosine; Dehypoxanthine futalosine; Cyclic dehypoxanthine futalosine; 1,4-Dihydroxy-6-naphthoate; Shikonin; 2-Polyprenyl-6-hydroxyphenol; 2-Polyprenyl-6-methoxyphenol; 3,4-Dihydroxy-5-polyprenylbenzoate; 3-Methoxy-4-hydroxy-5-polyprenylbenzoate; 2-Methyl-6-solanyl-1,4-benzoquinol; Geranyl-hydroxybenzoate; 3''-Hydroxy-geranylhydroquinone; Deoxyshikonin; Dihydroechinofuran; Dihydroshikonofuran; Demethylmenaquinol; 2-Methoxy-6-all-trans-polyprenyl-1,4-benzoquinol; 5-Methoxy-2-methyl-3-(all-trans-polyprenyl)benzene-1,4-diol; 2,3-Epoxymenaquinone; 6-Geranylgeranyl-2-methylbenzene-1,4-diol; 6-Geranylgeranyl-2,3-dimethylbenzene-1,4-diol; 3-[(1-Carboxyvinyl)oxy]benzoate; 6-Amino-6-deoxyfutalosine; Demethylphylloquinol; 3-Demethylubiquinol; 2-Carboxy-1,4-naphthoquinone

Name of this pathway: Ubiquinone and other terpenoid-quinone biosynthesis - Microbacterium sp. SGAir0570
KEGG pathway mics00130
Class: Metabolism > Metabolism of cofactors and vitamins

Ubiquinone (UQ), also called coenzyme Q, and plastoquinone (PQ) are electron carriers in oxidative phosphorylation and photosynthesis, respectively. The quinoid nucleus of ubiquinone is derived from the shikimate pathway; 4-hydroxybenzoate is directly formed from chorismate in bacteria, while it can be formed from either chorismate or tyrosine in yeast. The following biosynthesis of terpenoid moiety involves reactions of prenylation, decarboxylation, and three hydroxylations alternating with three methylations. The order of these reactions are somewhat different between bacteria and yeast. Phylloquinone (vitamin K1), menaquinone (vitamin K2), and tocopherol (vitamin E) are fat-soluble vitamins. Phylloquinone is a compound present in all photosynthetic plants serving as a cofactor for photosystem I-mediated electron transport. Menaquinone is an obligatory component of the electron-transfer pathway in bacteria.

[Related pathways]
- Oxidative phosphorylation; Phenylalanine, tyrosine and tryptophan biosynthesis; Terpenoid backbone biosynthesis
